L_lactis_3A (DriesClose/Validation-PaRMMoSaHN): glucosinolate biosynthesis from trihomomethionine
Organism: an organism or community that the file does not name
7 reactions and 3 genes.

1. L-Cysteine hydrogen-sulfide-lyase (deaminating; pyruvate-forming), EC 4.4.1.1, 4.2.1.15
   H2O + L-Cysteine -> H+ + Pyruvate + NH3 + H2S  (cytosol)
   Genes: EABAIN_00305 or EABAIN_04230 or EABAIN_10765

2. L-Cystine L-Cysteine-lyase (deaminating), EC 4.4.1.1, 4.2.1.15
   H2O + L-Cystine <-> Pyruvate + NH3 + Thiocysteine  (cytosol)
   Genes: EABAIN_00305 or EABAIN_04230 or EABAIN_10765

3. Cystathionine L-homocysteine-lyase (deaminating), EC 4.4.1.13, 4.4.1.6, 4.4.1.8
   H2O + Cystathionine -> Pyruvate + NH3 + Homocysteine  (cytosol)
   Genes: EABAIN_00305 or EABAIN_04230

4. Selenocystathionine L-homocysteine-lyase (deaminating), EC 4.4.1.13, 4.4.1.6, 4.4.1.8
   H2O + Selenocystathionine -> Pyruvate + NH3 + Selenohomocysteine  (cytosol)
   Genes: EABAIN_00305 or EABAIN_04230

5. S-Alkyl-L-cysteine alkylthiol-lyase (deaminating), EC 4.4.1.13, 4.4.1.6, 4.4.1.8
   H2O + H+ + S-Alkyl-L-cysteine -> Pyruvate + NH3 + Alkyl thiol  (cytosol)
   Genes: EABAIN_00305 or EABAIN_04230

6. RS-CH2-CH(NH3+)COO- thiol-lyase (deaminating), EC 4.4.1.13, 4.4.1.6, 4.4.1.8
   H2O + H+ + S-Aryl-L-cysteine -> Pyruvate + NH3 + RSH  (cytosol)
   Genes: EABAIN_00305 or EABAIN_04230

7. L-cystathionine L-homocysteine-lyase (deaminating; pyruvate-forming), EC 4.4.1.13, 4.4.1.6, 4.4.1.8
   H2O + (2R)-2-azaniumyl-4-{[(2R)-2-azaniumyl-2-carboxylatoethyl]sulfanyl}butanoate -> Pyruvate + NH3 + Homocysteine  (cytosol)
   Genes: EABAIN_00305 or EABAIN_04230